# Cardiolipin Biosynthesis CL(16:0/16:0/20:4(5Z,8Z,11Z,14Z)/14:0) (SMP0663939)

Organism: Rattus norvegicus
Category: Metabolite Pathway / Metabolic
Propagated by homology from SMP0223425

## Description
Cardiolipin (CL) is an important component of the inner mitochondrial membrane where it constitutes about 20% of the total lipid composition. It is essential for the optimal function of numerous enzymes that are involved in mitochondrial energy metabolism (Wikipedia). Cardiolipin biosynthesis occurs mainly in the mitochondria, but there also exists an alternative synthesis route for CDP-diacylglycerol that takes place in the endoplasmic reticulum. This second route may supplement this pathway. All membrane-localized enzymes are coloured dark green in the image. First, dihydroxyacetone phosphate (or glycerone phosphate) from glycolysis is used by the cytosolic enzyme glycerol-3-phosphate dehydrogenase [NAD(+)] to synthesize sn-glycerol 3-phosphate. Second, the mitochondrial outer membrane enzyme glycerol-3-phosphate acyltransferase esterifies an acyl-group to the sn-1 position of sn-glycerol 3-phosphate to form 1-acyl-sn-glycerol 3-phosphate (lysophosphatidic acid or LPA). Third, the enzyme 1-acyl-sn-glycerol-3-phosphate acyltransferase converts LPA into phosphatidic acid (PA or 1,2-diacyl-sn-glycerol 3-phosphate) by esterifying an acyl-group to the sn-2 position of the glycerol backbone. PA is then transferred to the inner mitochondrial membrane to continue cardiolipin synthesis. Fourth, magnesium-dependent phosphatidate cytidylyltransferase catalyzes the conversion of PA into CDP-diacylglycerol. Fifth, CDP-diacylglycerol--glycerol-3-phosphate 3-phosphatidyltransferase synthesizes phosphatidylglycerophosphate (PGP). Sixth, phosphatidylglycerophosphatase and protein-tyrosine phosphatase dephosphorylates PGP to form phosphatidylglycerol (PG). Last, cardiolipin synthase catalyzes the synthesis of cardiolipin by transferring a phosphatidyl group from a second CDP-diacylglycerol to PG. It requires a divalent metal cation cofactor.

## References
PMID 15057822, PMID 22673903, PMID 15489334, PMID 15632090